A KEGG organism pathway
Organism: Amycolatopsis mediterranei RB (Prokaryotes > Bacteria > Actinomycetota > Amycolatopsis)
The steps and any description are KEGG's general ones. This genome's genes are matched to them by orthology.

Reactions
UDP-N-acetyl-alpha-D-glucosamine => UDP-N-acetyl-3-(1-carboxyvinyl)-D-glucosamine. Phosphoenolpyruvate + UDP-N-acetyl-alpha-D-glucosamine <=> UDP-N-acetyl-3-(1-carboxyvinyl)-D-glucosamine + Orthophosphate (R00660, EC 2.5.1.7). Catalysed by UDP-N-acetylglucosamine 1-carboxyvinyltransferase: murA (B737_7653).
UDP-N-acetyl-3-(1-carboxyvinyl)-D-glucosamine => UDP-N-acetylmuramate. UDP-N-acetylmuramate + NAD+ <=> UDP-N-acetyl-3-(1-carboxyvinyl)-D-glucosamine + NADH + H+ (R03191, EC 1.3.1.98). Catalysed by UDP-N-acetylmuramate dehydrogenase: murB (B737_0451).
UDP-N-acetylmuramate => UDP-N-acetylmuramoyl-L-alanine. ATP + UDP-N-acetylmuramate + L-Alanine <=> ADP + Orthophosphate + UDP-N-acetylmuramoyl-L-alanine (R03193, EC 6.3.2.8). Catalysed by UDP-N-acetylmuramate--alanine ligase: murC (B737_6160).
UDP-N-acetylmuramoyl-L-alanine => UDP-N-acetylmuramoyl-L-alanyl-D-glutamate. ATP + UDP-N-acetylmuramoyl-L-alanine + D-Glutamate <=> ADP + Orthophosphate + UDP-N-acetylmuramoyl-L-alanyl-D-glutamate (R02783, EC 6.3.2.9). Catalysed by UDP-N-acetylmuramoylalanine--D-glutamate ligase: murD (B737_6163).
UDP-N-acetylmuramoyl-L-alanyl-gamma-D-glutamyl-L-lysine + D-Alanyl-D-alanine => UDPMurNAc(oyl-L-Ala-D-gamma-Glu-L-Lys-D-Ala-D-Ala). ATP + UDP-N-acetylmuramoyl-L-alanyl-gamma-D-glutamyl-L-lysine + D-Alanyl-D-alanine <=> ADP + Orthophosphate + UDPMurNAc(oyl-L-Ala-D-gamma-Glu-L-Lys-D-Ala-D-Ala) (R04573, EC 6.3.2.10). Catalysed by UDP-N-acetylmuramoyl-tripeptide--D-alanyl-D-alanine ligase: murF (B737_6165).
UDPMurNAc(oyl-L-Ala-D-gamma-Glu-L-Lys-D-Ala-D-Ala) + di-trans,poly-cis-Undecaprenyl phosphate => MurAc(oyl-L-Ala-D-gamma-Glu-L-Lys-D-Ala-D-Ala)-diphospho-undecaprenol. UDPMurNAc(oyl-L-Ala-D-gamma-Glu-L-Lys-D-Ala-D-Ala) + di-trans,poly-cis-Undecaprenyl phosphate <=> UMP + MurAc(oyl-L-Ala-D-gamma-Glu-L-Lys-D-Ala-D-Ala)-diphospho-undecaprenol (R05629, EC 2.7.8.13). Catalysed by phospho-N-acetylmuramoyl-pentapeptide-transferase: mraY (B737_6164).
MurAc(oyl-L-Ala-D-gamma-Glu-L-Lys-D-Ala-D-Ala)-diphospho-undecaprenol => Undecaprenyl-diphospho-N-acetylmuramoyl-(N-acetylglucosamine)-L-alanyl-gamma-D-glutamyl-L-lysyl-D-alanyl-D-alanine. MurAc(oyl-L-Ala-D-gamma-Glu-L-Lys-D-Ala-D-Ala)-diphospho-undecaprenol + UDP-N-acetyl-alpha-D-glucosamine <=> Undecaprenyl-diphospho-N-acetylmuramoyl-(N-acetylglucosamine)-L-alanyl-gamma-D-glutamyl-L-lysyl-D-alanyl-D-alanine + UDP (R05662, EC 2.4.1.227). Catalysed by UDP-N-acetylglucosamine--N-acetylmuramyl-(pentapeptide) pyrophosphoryl-undecaprenol N-acetylglucosamine transferase: murG (B737_6161).
Undecaprenyl-diphospho-N-acetylmuramoyl-(N-acetylglucosamine)-L-alanyl-gamma-D-glutamyl-L-lysyl-D-alanyl-D-alanine => Undecaprenyl-diphospho-N-acetylmuramoyl-(N-acetylglucosamine)-L-alanyl-D-isoglutaminyl-L-lysyl-D-alanyl-D-alanine. ATP + Undecaprenyl-diphospho-N-acetylmuramoyl-(N-acetylglucosamine)-L-alanyl-gamma-D-glutamyl-L-lysyl-D-alanyl-D-alanine + Ammonia <=> ADP + Orthophosphate + Undecaprenyl-diphospho-N-acetylmuramoyl-(N-acetylglucosamine)-L-alanyl-D-isoglutaminyl-L-lysyl-D-alanyl-D-alanine (R05030, EC 6.3.5.13). Catalysed by lipid II isoglutaminyl synthase (glutamine-hydrolysing): B737_8507; lipid II isoglutaminyl synthase (glutamine-hydrolysing): B737_8508.
UDP-N-acetylmuramoyl-L-alanyl-D-glutamate => UDP-N-acetylmuramoyl-L-alanyl-gamma-D-glutamyl-meso-2,6-diaminopimelate. ATP + UDP-N-acetylmuramoyl-L-alanyl-D-glutamate + meso-2,6-Diaminoheptanedioate <=> ADP + Orthophosphate + UDP-N-acetylmuramoyl-L-alanyl-gamma-D-glutamyl-meso-2,6-diaminopimelate (R02788, EC 6.3.2.13). Catalysed by UDP-N-acetylmuramoyl-L-alanyl-D-glutamate--2,6-diaminopimelate ligase: murE (B737_6166).
UDP-N-acetylmuramoyl-L-alanyl-gamma-D-glutamyl-meso-2,6-diaminopimelate + D-Alanyl-D-alanine => UDP-N-acetylmuramoyl-L-alanyl-D-glutamyl-6-carboxy-L-lysyl-D-alanyl-D-alanine. ATP + UDP-N-acetylmuramoyl-L-alanyl-gamma-D-glutamyl-meso-2,6-diaminopimelate + D-Alanyl-D-alanine <=> ADP + Orthophosphate + UDP-N-acetylmuramoyl-L-alanyl-D-glutamyl-6-carboxy-L-lysyl-D-alanyl-D-alanine (R04617, EC 6.3.2.10). Catalysed by UDP-N-acetylmuramoyl-tripeptide--D-alanyl-D-alanine ligase: murF.
UDP-N-acetylmuramoyl-L-alanyl-D-glutamyl-6-carboxy-L-lysyl-D-alanyl-D-alanine + di-trans,poly-cis-Undecaprenyl phosphate => Undecaprenyl-diphospho-N-acetylmuramoyl-L-alanyl-D-glutamyl-meso-2,6-diaminopimeloyl-D-alanyl-D-alanine. UDP-N-acetylmuramoyl-L-alanyl-D-glutamyl-6-carboxy-L-lysyl-D-alanyl-D-alanine + di-trans,poly-cis-Undecaprenyl phosphate <=> UMP + Undecaprenyl-diphospho-N-acetylmuramoyl-L-alanyl-D-glutamyl-meso-2,6-diaminopimeloyl-D-alanyl-D-alanine (R05630, EC 2.7.8.13). Catalysed by phospho-N-acetylmuramoyl-pentapeptide-transferase: mraY.
Undecaprenyl-diphospho-N-acetylmuramoyl-L-alanyl-D-glutamyl-meso-2,6-diaminopimeloyl-D-alanyl-D-alanine => Undecaprenyl-diphospho-N-acetylmuramoyl-(N-acetylglucosamine)-L-alanyl-D-glutamyl-meso-2,6-diaminopimeloyl-D-alanyl-D-alanine. Undecaprenyl-diphospho-N-acetylmuramoyl-L-alanyl-D-glutamyl-meso-2,6-diaminopimeloyl-D-alanyl-D-alanine + UDP-N-acetyl-alpha-D-glucosamine <=> Undecaprenyl-diphospho-N-acetylmuramoyl-(N-acetylglucosamine)-L-alanyl-D-glutamyl-meso-2,6-diaminopimeloyl-D-alanyl-D-alanine + UDP (R05032, EC 2.4.1.227). Catalysed by UDP-N-acetylglucosamine--N-acetylmuramyl-(pentapeptide) pyrophosphoryl-undecaprenol N-acetylglucosamine transferase: murG.
UDP-N-acetyl-3-(1-carboxyvinyl)-D-glucosamine => UDP-N-acetylmuramate. UDP-N-acetylmuramate + NADP+ <=> UDP-N-acetyl-3-(1-carboxyvinyl)-D-glucosamine + NADPH + H+ (R03192, EC 1.3.1.98). Catalysed by UDP-N-acetylmuramate dehydrogenase: murB.
D-Alanine <=> D-Alanyl-D-alanine. ATP + 2 D-Alanine <=> ADP + Orthophosphate + D-Alanyl-D-alanine (R01150, EC 6.3.2.4). Catalysed by D-alanine-D-alanine ligase: ddlA (B737_1731), ddlA (B737_9221).
trans,trans-Farnesyl diphosphate => di-trans,poly-cis-Undecaprenyl diphosphate. trans,trans-Farnesyl diphosphate + 8 Isopentenyl diphosphate <=> di-trans,poly-cis-Undecaprenyl diphosphate + 8 Diphosphate (R06447, EC 2.5.1.31). Catalysed by undecaprenyl diphosphate synthase: uppS (B737_6515).
di-trans,poly-cis-Undecaprenyl diphosphate => di-trans,poly-cis-Undecaprenyl phosphate. di-trans,poly-cis-Undecaprenyl diphosphate + H2O <=> di-trans,poly-cis-Undecaprenyl phosphate + Orthophosphate (R05627, EC 3.6.1.27). Catalysed by undecaprenyl-diphosphatase: bacA (B737_4580), bacA (B737_6403), bacA (B737_1201).

Other genes on the map
ftsI (B737_6167): cell division protein FtsI [K03587; EC 3.4.16.4]
B737_0051: peptidoglycan glycosyl transferase [K05364]
dacC (B737_4340): D-alanyl-D-alanine carboxypeptidase [K07258; EC 3.4.16.4]
dacC (B737_0843): D-alanyl-D-alanine carboxypeptidase [K07258; EC 3.4.16.4]
dacB (B737_8624): D-alanyl-D-alanine carboxypeptidase [K07259; EC 3.4.16.4, 3.4.21.-]

The pathway described above: Peptidoglycan biosynthesis - Amycolatopsis mediterranei RB
KEGG pathway amz00550
Class: Metabolism > Glycan biosynthesis and metabolism

Peptidoglycan is a macromolecule made of long aminosugar strands cross-linked by short peptides. It forms the cell wall in bacteria surrounding the cytoplasmic membrane. The glycan strands are typically comprised of repeating N-acetylglucosamine (GlcNAc) and N-acetylmuramic acid (MurNAc) disaccharides. Each MurNAc is linked to a peptide of three to five amino acid residues. Disaccharide subunits are first assembled on the cytoplasmic side of the bacterial membrane on a polyisoprenoid anchor (lipid I and II). Polymerization of disaccharide subunits by transglycosylases and cross-linking of glycan strands by transpeptidases occur on the other side of the membrane. Bacterial cell wall biosynthesis inhibitors form a major class of antibiotics.
